Heme synthesis in Fusobacterium nucleatum subsp polymorphum F0401
Subsystem of AGORA2 Fusobacterium nucleatum subsp polymorphum F0401, a genome-scale metabolic model of Fusobacterium nucleatum subsp polymorphum F0401, version 2.01. It holds 5 reactions and 5 genes.

1. Coproporphyrinogen Oxidase (O2 Required), EC 1.3.3.3
   Coproporphyrinogen III + 2 H+ + O2 -> 2 CO2 + 2 H2O + Protoporphyrinogen IX  (cytosol)
   Genes: HMPREF9369_RS09010

2. glutamate-1-semialdehyde aminotransferase, EC 5.4.3.8
   L-Glutamate 1-semialdehyde <-> 5-Amino-4-oxopentanoate  (cytosol)
   Genes: HMPREF9369_RS09110

3. Porphobilinogen Synthase, EC 4.2.1.24
   2 5-Amino-4-oxopentanoate -> 2 H2O + H+ + Porphobilinogen  (cytosol)
   Genes: HMPREF9369_RS09555

4. Hydroxymethylbilane Synthase, EC 2.5.1.61, 4.3.1.8
   H2O + 4 Porphobilinogen -> Hydroxymethylbilane + 4 Ammonium  (cytosol)
   Genes: HMPREF9369_RS07575

5. Uroporphyrinogen-Iii Synthase, EC 4.2.1.75
   Hydroxymethylbilane -> H2O + Uroporphyrinogen III  (cytosol)
   Genes: HMPREF9369_RS07570